One subsystem of OptFlux repository model iMM904, a genome-scale metabolic model of Saccharomyces cerevisiae S288C: 20 reactions and 16 genes.

reaction | equation | compartment | EC | gene rule | PMID
cystathione b lyase peroxisomal | L Cystathionine + H2O => L Homocysteine + Ammonium + Pyruvate | peroxisome | 4.4.1.8 | STR3 | -
homoserine O trans acetylase | Acetyl CoA + L Homoserine <=> O Acetyl L homoserine + CoA | cytosol | 2.3.1.31 | MET2 | -
O acetylhomoserine thiol lyase | O Acetyl L homoserine + Methanethiol => Acetate + H + L Methionine | cytosol | 4.2.99.10 | MET17 | -
methionine adenosyltransferase | ATP + H2O + L Methionine => S Adenosyl L methionine + Phosphate + Diphosphate | cytosol | 2.5.1.6 | SAM2 or SAM1 | -
adenosylmethionine decarboxylase | S Adenosyl L methionine + H => S Adenosylmethioninamine + CO2 | cytosol | 4.1.1.50 | SPE2 | -
diphthine synthase | S Adenosyl L methionine + 2 3 Carboxy 3 aminopropyl L histidine => S Adenosyl L homocysteine + 2 3 Carboxy 3 methylammonio propyl L histidine + H | cytosol | 2.1.1.98 | DPH5 | -
adenosylhomocysteinase | S Adenosyl L homocysteine + H2O => Adenosine + L Homocysteine | cytosol | 3.3.1.1 | SAH1 | -
methionine synthase | 5 Methyltetrahydrofolate + L Homocysteine => H + L Methionine + 5 6 7 8 Tetrahydrofolate | cytosol | 2.1.1.13 | MET6 | -
5 methyltetrahydropteroyltriglutamate homocysteine S methyltransferase | L Homocysteine + 5 Methyltetrahydropteroyltri L glutamate => Tetrahydropteroyltri L glutamate + L Methionine | cytosol | 2.1.1.14 | MET6 | -
O acetylhomoserine thiol lyase | O Acetyl L homoserine + Hydrogen sulfide => Acetate + H + L Homocysteine | cytosol | 4.2.99.8 | MET17 | -
metb1 | O Acetyl L homoserine + L Cysteine => Acetate + L Cystathionine + H | cytosol | 2.5.1.48 | STR2 | -
cystathionine g lyase | L Cystathionine + H2O => 2 Oxobutanoate + L Cysteine + Ammonium | cytosol | 4.4.1.1 | CYS3 | -
O succinylhomoserine lyase elimination reversible | H2O + O Succinyl L homoserine <=> 2 Oxobutanoate + H + Ammonium + Succinate | cytosol | 4.2.99.9 | YML082W | -
O succinylhomoserine lyase L cysteine | L Cysteine + O Succinyl L homoserine => L Cystathionine + H + Succinate | cytosol | 4.2.99.9 | - | -
cystathionine b lyase | L Cystathionine + H2O => L Homocysteine + Ammonium + Pyruvate | cytosol | 4.4.1.8 | IRC7 | -
5 methylthioadenosine phosphorylase | 5 Methylthioadenosine + Phosphate => 5 Methylthio 5 deoxy D ribose 1 phosphate + Adenine | cytosol | 2.4.2.28 | MEU1 | -
5 methylthioribose 1 phosphate isomerase | 5 Methylthio 5 deoxy D ribose 1 phosphate <=> 5 Methylthio 5 deoxy D ribulose 1 phosphate | cytosol | 5.3.1.23 | - | -
5 Methylthio 5 deoxy D ribulose 1 phosphate dehydratase | 5 Methylthio 5 deoxy D ribulose 1 phosphate => 2 3 diketo 5 methylthio 1 phosphopentane + H2O | cytosol | 4.2.1.109 | - | -
2 3 diketo 5 methylthio 1 phosphopentane degradation reaction | 2 3 diketo 5 methylthio 1 phosphopentane + 3 H2O => 2 keto 4 methylthiobutyrate + Formate + 6 H + Phosphate | cytosol | - | ADI1 and UTR4 | -
2 keto 4 methylthiobutyrate transamination | 2 keto 4 methylthiobutyrate + L Glutamate => 2 Oxoglutarate + L Methionine | cytosol | 2.6.1.5, 2.6.1.57 | - | -

Subsystem: Methionine Metabolism